MAGs_co_1157 (ParkinsonLab/ChickenGIT_modeling): pentachlorophenol degradation
Organism: an organism or community that the file does not name
3 reactions and 2 genes.

1. 3-oxoadipate:NAD+ oxidoreductase (rxn02141_c0), EC 1.3.1.32
   H+ + NADH + Maleylacetate → NAD + 3-Oxoadipate  (cytosol)
   Genes: MAGs_co_1157_fna1_36843_38258 or MAGs_co_1157_fna6_9766_11169

2. 3-oxoadipate:NADP+ oxidoreductase (rxn02142_c0), EC 1.3.1.32
   H+ + NADPH + Maleylacetate → NADP + 3-Oxoadipate  (cytosol)
   Genes: MAGs_co_1157_fna1_36843_38258 or MAGs_co_1157_fna6_9766_11169

3. maleylacetate reductase (rxn16086_c0), EC 1.3.1.32
   H+ + NADH + 5-Methylmaleylacetate → NAD + 2-Methyl-3-oxoadipate  (cytosol)
   Genes: MAGs_co_1157_fna1_36843_38258 or MAGs_co_1157_fna6_9766_11169

Genes: MAGs_co_1157_fna1_36843_38258, MAGs_co_1157_fna6_9766_11169